Citric acid cycle in Mus musculus
Subsystem of Mus musculus (SchroederLabWSU/ecMMU1868-TPS), a genome-scale metabolic model of Mus musculus. It holds 44 reactions and 28 genes.

1. Isocitrate dehydrogenase  NADP, EC 1.1.1.42
   Isocitric Acid + NADP+ -> 2-Oxoglutarate + CO2 + NADPH  (peroxisome)
   Genes: Idh1

2. ATP-Citrate lyase, EC 2.3.3.8, 4.1.3.6
   ATP + Citrate + CoA -> Acetyl Coenzyme A + ADP + Oxaloacetate + Orthophosphate  (cytoplasm)
   Genes: Acly

3. Malate dehydrogenase (reversible), EC 1.1.1.299, 1.1.1.37
   H+ + NADH + Oxaloacetate -> (S)-Malate + NAD+  (cytoplasm)
   Genes: Mdh1b

4. Fumarase (reversible), EC 4.2.1.2
   (S)-Malate -> Fumarate + H2O  (cytoplasm)
   Genes: Fh1

5. Fumarase, EC 4.2.1.2
   Fumarate + H2O -> (S)-Malate  (cytoplasm)
   Genes: Fh1

6. Malate dehydrogenase, EC 1.1.1.299, 1.1.1.37
   (S)-Malate + NAD+ -> H+ + NADH + Oxaloacetate  (cytoplasm)
   Genes: Mdh1b

7. Malate dehydrogenase (reversible), EC 1.1.1.299, 1.1.1.37
   H+ + NADH + Oxaloacetate -> (S)-Malate + NAD+  (cytoplasm)
   Genes: Mdh1

8. Malate dehydrogenase, EC 1.1.1.299, 1.1.1.37
   (S)-Malate + NAD+ -> H+ + NADH + Oxaloacetate  (cytoplasm)
   Genes: Mdh1

9. Aconitate hydratase, EC 4.2.1.3
   Citrate -> Isocitric Acid  (cytoplasm)
   Genes: Ireb2

10. Aconitate hydratase (reversible), EC 4.2.1.3
   Isocitric Acid -> Citrate  (cytoplasm)
   Genes: Ireb2

11. Aconitate hydratase, EC 4.2.1.3
   Citrate -> Isocitric Acid  (cytoplasm)
   Genes: Aco1

12. Aconitate hydratase (reversible), EC 4.2.1.3
   Isocitric Acid -> Citrate  (cytoplasm)
   Genes: Aco1

13. Citrate lyase, EC 4.1.3.6
   Citrate -> Acetate + Oxaloacetate  (cytoplasm)
   Genes: Clybl

14. Isocitrate dehydrogenase (NADP), EC 1.1.1.42
   Isocitric Acid + NADP+ -> 2-Oxoglutarate + CO2 + NADPH  (cytoplasm)
   Genes: Idh1

15. Aconitate hydratase, EC 4.2.1.3
   Citrate -> Isocitric Acid  (mitochondrion)
   Genes: Aco2

16. Aconitate hydratase (reversible), EC 4.2.1.3
   Isocitric Acid -> Citrate  (mitochondrion)
   Genes: Aco2

17. Aconitate hydratase, EC 4.2.1.3
   Citrate -> Isocitric Acid  (mitochondrion)
   Genes: Aco1

18. Aconitate hydratase (reversible), EC 4.2.1.3
   Isocitric Acid -> Citrate  (mitochondrion)
   Genes: Aco1

19. Isocitrate dehydrogenase  NAD, EC 1.1.1.286, 1.1.1.41
   Isocitric Acid + NAD+ -> 2-Oxoglutarate + CO2 + NADH  (mitochondrion)
   Genes: Idh3g and Idh3b and Idh3a

20. 2-oxoglutarate dehydrogenase, EC 1.2.1.52, 1.2.4.2, 1.8.1.4, 2.3.1.61
   2-Oxoglutarate + CoA + NAD+ -> CO2 + NADH + Succinyl Coenzyme A  (mitochondrion)
   Genes: Ogdh and Dld and Pdhx and Dlst

21. Succinyl-CoA ligase (GDP-forming) (reversible), EC 6.2.1.4
   GDP + Orthophosphate + Succinyl Coenzyme A -> CoA + GTP + Succinate  (mitochondrion)
   Genes: Suclg1 and Suclg2

22. Succinyl-CoA ligase (GDP-forming), EC 6.2.1.4
   CoA + GTP + Succinate -> GDP + Orthophosphate + Succinyl Coenzyme A  (mitochondrion)
   Genes: Suclg1 and Suclg2

23. Succinate  CoA ligase  ADP forming (reversible), EC 6.2.1.5
   ADP + Orthophosphate + Succinyl Coenzyme A -> ATP + CoA + Succinate  (mitochondrion)
   Genes: Suclg1 and Sucla2

24. Succinate dehydrogenase, EC 1.3.5.1
   FAD + Succinate -> FADH2 + Fumarate  (mitochondrion)
   Genes: Sdha and Sdhd and Sdhc and Sdhb

25. Fumarase  mitochondrial, EC 4.2.1.2
   Fumarate + H2O -> (S)-Malate  (mitochondrion)
   Genes: Fh1

26. Fumarase  mitochondrial (reversible), EC 4.2.1.2
   (S)-Malate -> Fumarate + H2O  (mitochondrion)
   Genes: Fh1

27. Succinate dehydrogenase (reversible), EC 1.3.5.1
   FADH2 + Fumarate -> FAD + Succinate  (mitochondrion)
   Genes: Sdha and Sdhd and Sdhc and Sdhb

28. Succinate  CoA ligase  ADP forming, EC 6.2.1.5
   ATP + CoA + Succinate -> ADP + Orthophosphate + Succinyl Coenzyme A  (mitochondrion)
   Genes: Suclg1 and Sucla2

29. Succinate:Ubiquinone Oxidoreductase
   Ubiquinone-10 + Succinate -> Fumarate + Ubiquinol-10  (mitochondrion)
   Genes: Sdha and Sdhb and Sdhc and Sdhd

30. Malate dehydrogenase  mitochondrial, EC 1.1.1.299, 1.1.1.37
   (S)-Malate + NAD+ -> H+ + NADH + Oxaloacetate  (mitochondrion)
   Genes: Mdh2

31. Citrate synthase, EC 2.3.3.1, 2.3.3.16, 2.3.3.3
   Acetyl Coenzyme A + H2O + Oxaloacetate -> Citrate + CoA + H+  (mitochondrion)
   Genes: Cs

32. Malate dehydrogenase  mitochondrial (reversible), EC 1.1.1.299, 1.1.1.37
   H+ + NADH + Oxaloacetate -> (S)-Malate + NAD+  (mitochondrion)
   Genes: Mdh2

33. Malate dehydrogenase  mitochondrial, EC 1.1.1.299, 1.1.1.37
   (S)-Malate + NAD+ -> H+ + NADH + Oxaloacetate  (mitochondrion)
   Genes: Mdh1

34. Malate dehydrogenase  mitochondrial (reversible), EC 1.1.1.299, 1.1.1.37
   H+ + NADH + Oxaloacetate -> (S)-Malate + NAD+  (mitochondrion)
   Genes: Mdh1

35. L alanine transaminase  mitochondrial, EC 2.6.1.2
   2-Oxoglutarate + L-Alanine -> L-Glutamate + Pyruvate  (mitochondrion)
   Genes: Gpt2

36. L alanine transaminase  mitochondrial (reversible), EC 2.6.1.2
   L-Glutamate + Pyruvate -> 2-Oxoglutarate + L-Alanine  (mitochondrion)
   Genes: Gpt2

37. L alanine transaminase  mitochondrial, EC 2.6.1.2
   2-Oxoglutarate + L-Alanine -> L-Glutamate + Pyruvate  (mitochondrion)
   Genes: Gpt

38. L alanine transaminase  mitochondrial (reversible), EC 2.6.1.2
   L-Glutamate + Pyruvate -> 2-Oxoglutarate + L-Alanine  (mitochondrion)
   Genes: Gpt

39. Isocitrate dehydrogenase  NADP (reversible), EC 1.1.1.42
   2-Oxoglutarate + CO2 + NADPH -> Isocitric Acid + NADP+  (mitochondrion)
   Genes: Idh2

40. Isocitrate dehydrogenase  NAD, EC 1.1.1.286, 1.1.1.41
   Isocitric Acid + NAD+ -> 2-Oxoglutarate + CO2 + NADH  (mitochondrion)
   Genes: Idh3b and Idh3g and Idh3a

41. Isocitrate dehydrogenase  NAD, EC 1.1.1.286, 1.1.1.41
   Isocitric Acid + NAD+ -> 2-Oxoglutarate + CO2 + NADH  (mitochondrion)
   Genes: Idh3g and Idh3a and Idh3b

42. Isocitrate dehydrogenase  NADP, EC 1.1.1.42
   Isocitric Acid + NADP+ -> 2-Oxoglutarate + CO2 + NADPH  (mitochondrion)
   Genes: Idh2

43. Malate dehydrogenase  peroxisomal, EC 1.1.1.299, 1.1.1.37
   (S)-Malate + NAD+ -> H+ + NADH + Oxaloacetate  (peroxisome)

44. Malate dehydrogenase  peroxisomal (reversible), EC 1.1.1.299, 1.1.1.37
   H+ + NADH + Oxaloacetate -> (S)-Malate + NAD+  (peroxisome)